One subsystem of 1262910.0 (lanl/friendlyNets), a genome-scale metabolic model of Oscillibacter sp. CAG:155: 109 reactions and 81 genes.
The model file names no subsystems; reactions are grouped by the subsystem or pathway that their identifiers have in BiGG, VMH, KEGG or MetaCyc, so a group may be only a fragment of its pathway.

- H+ [extracellular space] + Fumarate [extracellular space] ⇌ Fumarate [cytosol] + H+ [cytosol]. Transport of dicarboxylates, extracellular (EC 2.A.56.-.-), encoded by CDC68118.1 or CDC73050.1.
- Galactose [extracellular space] + H2O [cytosol] + ATP [cytosol] → Galactose [cytosol] + ADP [cytosol] + Phosphate [cytosol] + H+ [cytosol]. D-galactose transport via ABC system, encoded by CDC67911.1 or CDC67912.1 or CDC67910.1 or CDC67916.1.
- Succinate [extracellular space] + H+ [extracellular space] ⇌ Succinate [cytosol] + H+ [cytosol]. Transport of succinate, extracellular (EC 2.A.56.-.-), encoded by CDC68118.1 or CDC73050.1.
- L-methionine R-oxide [extracellular space] + H2O [cytosol] + ATP [cytosol] → L-methionine R-oxide [cytosol] + ADP [cytosol] + Phosphate [cytosol] + H+ [cytosol]. L-methionine R-oxide transport via ABC system, encoded by CDC68507.1 and CDC68509.1.
- Pb [cytosol] + H2O [cytosol] + ATP [cytosol] → Pb [extracellular space] + ADP [cytosol] + Phosphate [cytosol] + H+ [cytosol]. Lead (Pb+2) ABC transporter, encoded by CDC68427.1 or CDC67899.1 or CDC71507.1.
- L-alanylglycine [extracellular space] + H2O [cytosol] + ATP [cytosol] → L-alanylglycine [cytosol] + ADP [cytosol] + Phosphate [cytosol] + H+ [cytosol]. oligopeptide-transporting ATPase (EC 3.6.3.23, 3.A.1.5.-), encoded by CDC68540.1.
- ala-L-Thr-L [extracellular space] + H2O [cytosol] + ATP [cytosol] → ala-L-Thr-L [cytosol] + ADP [cytosol] + Phosphate [cytosol] + H+ [cytosol]. Dipeptide transport via ABC system (ala-thr) (EC 3.A.1.5.-), encoded by CDC68540.1.
- ala-L-glu-L [extracellular space] + H2O [cytosol] + ATP [cytosol] → ala-L-glu-L [cytosol] + ADP [cytosol] + Phosphate [cytosol] + H+ [cytosol]. Dipeptide transport via ABC system (ala-glu) (EC 3.A.1.5.-), encoded by CDC68540.1.
- Salicin [extracellular space] + Phosphoenolpyruvate [cytosol] ⇌ Salicin-6P [cytosol] + Pyruvate [cytosol]. salicin transport via PEP:Pyr PTS, encoded by CDC70412.1.
- GLUM [extracellular space] + Phosphoenolpyruvate [cytosol] ⇌ D-Glucosamine phosphate [cytosol] + Pyruvate [cytosol]. D-glucosamine transport via PEP:Pyr PTS, encoded by CDC70412.1.
- D-Fructose [extracellular space] + Phosphoenolpyruvate [cytosol] ⇌ D-fructose-1-phosphate [cytosol] + Pyruvate [cytosol]. D-fructose transport via PEP:Pyr PTS, encoded by CDC70412.1.
- D-Mannitol [extracellular space] + Phosphoenolpyruvate [cytosol] ⇌ D-mannitol-1-phosphate [cytosol] + Pyruvate [cytosol]. mannitol transport via PEP:Pyr PTS, encoded by CDC70412.1.
- Maltose [extracellular space] + Phosphoenolpyruvate [cytosol] ⇌ maltose-6-phosphate [cytosol] + Pyruvate [cytosol]. maltose transport via PEP:Pyr PTS, encoded by CDC70412.1.
- Sucrose [extracellular space] + Phosphoenolpyruvate [cytosol] ⇌ 6-Phosphosucrose [cytosol] + Pyruvate [cytosol]. sucrose transport via PEP:Pyr PTS, encoded by CDC70412.1.
- Dulcose [extracellular space] + Phosphoenolpyruvate [cytosol] ⇌ Galactitol 1-phosphate [cytosol] + Pyruvate [cytosol]. Galactitol transport via PEP:Pyr PTS, encoded by CDC70412.1.
- N-Acetyl-D-glucosamine [extracellular space] + Phosphoenolpyruvate [cytosol] ⇌ N-Acetyl-D-glucosamine 6-phosphate [cytosol] + Pyruvate [cytosol]. N-Acetyl-D-glucosamine transport via PEP:Pyr PTS, encoded by CDC70412.1.
- Ursin [extracellular space] + Phosphoenolpyruvate [cytosol] ⇌ Arbutin-6P [cytosol] + Pyruvate [cytosol]. arbutin transport via PEP:Pyr PTS, encoded by CDC70412.1.
- Sorbitol [extracellular space] + Phosphoenolpyruvate [cytosol] ⇌ Sorbitol 6-phosphate [cytosol] + Pyruvate [cytosol]. D-sorbitol transport via PEP:Pyr PTS (periplasm), encoded by CDC70412.1.
- D-Mannose [extracellular space] + Phosphoenolpyruvate [cytosol] ⇌ D-mannose-6-phosphate [cytosol] + Pyruvate [cytosol]. D-mannose transport via PEP:Pyr PTS, encoded by CDC70420.1 or (CDC70412.1 and CDC70416.1).
- D-Glucose [extracellular space] + Phosphoenolpyruvate [cytosol] ⇌ D-glucose-6-phosphate [cytosol] + Pyruvate [cytosol]. D-glucose transport via PEP:Pyr PTS, encoded by CDC70412.1.
- TRHL [extracellular space] + Phosphoenolpyruvate [cytosol] ⇌ Trehalose 6-phosphate [cytosol] + Pyruvate [cytosol]. trehalose transport via PEP:Pyr PTS, encoded by CDC70412.1.
- L-Proline [extracellular space] + Na+ [extracellular space] ⇌ L-Proline [cytosol] + Na+ [cytosol]. Na+/Proline-L symporter, encoded by CDC72018.1 or CDC72744.1.
- Cd2+ [cytosol] + H2O [cytosol] + ATP [cytosol] → Cd2+ [extracellular space] + ADP [cytosol] + Phosphate [cytosol] + H+ [cytosol]. Cadmium-translocating P-type ATPase (EC 3.6.3.3, 3.6.3.46, 3.A.3.-.-), encoded by CDC68427.1 or CDC67899.1 or CDC71507.1.
- Glycerol-3-phosphate [extracellular space] + H2O [cytosol] + ATP [cytosol] → ADP [cytosol] + Phosphate [cytosol] + H+ [cytosol] + Glycerol-3-phosphate [cytosol]. ATP phosphohydrolase (glycerol-3-phosphate-importing) (EC 3.6.3.20, 7.6.2.j), encoded by CDC68023.1.
- L-Glutamate [extracellular space] + Na+ [extracellular space] ⇌ L-Glutamate [cytosol] + Na+ [cytosol]. Na+/glutamate symport, encoded by CDC72192.1 or CDC72702.1 or CDC72033.1.
- L-Glutamate [extracellular space] + H+ [extracellular space] ⇌ L-Glutamate [cytosol] + H+ [cytosol]. GLUt2, encoded by CDC72192.1 or CDC72702.1.
- L-Leucine [extracellular space] + H2O [cytosol] + ATP [cytosol] → L-Leucine [cytosol] + ADP [cytosol] + Phosphate [cytosol] + H+ [cytosol]. nonpolar-amino-acid-transporting ATPase (EC 3.6.3.22), encoded by CDC74140.1 or CDC74156.1 or CDC69260.1 or CDC74138.1 or CDC69263.1.
- chromate [cytosol] + H+ [extracellular space] ⇌ chromate [extracellular space] + H+ [cytosol]. chromate transport out via proton antiport (EC 2.A.51.-.-), encoded by CDC67959.1.
- Cys-Gly [extracellular space] + H2O [cytosol] + ATP [cytosol] → Cys-Gly [cytosol] + ADP [cytosol] + Phosphate [cytosol] + H+ [cytosol]. oligopeptide-transporting ATPase (EC 3.6.3.23, 3.A.1.5.-), encoded by CDC71021.1 or CDC71018.1 or CDC68540.1 or CDC68008.1 or CDC71015.1.
- (R)-3-Hydroxybutanoate [extracellular space] ⇌ (R)-3-Hydroxybutanoate [cytosol]. transport of (r)-3-hydroxybutanoate [extraorganism-cytosol](passive), encoded by CDC70520.1.
- GLCN [extracellular space] + H+ [extracellular space] ⇌ GLCN [cytosol] + H+ [cytosol]. D-gluconate transport via proton symport, reversible, encoded by CDC72514.1.
- NH3 [extracellular space] ⇌ NH3 [cytosol]. Ammonia transport via diffusion, encoded by CDC73695.1.
- L-Arginine [extracellular space] + Ornithine [cytosol] ⇌ Ornithine [extracellular space] + L-Arginine [cytosol]. arginine/ornithine antiporter (periplasm), encoded by CDC69883.1 or CDC68093.1.
- Ni2+ [extracellular space] + H2O [cytosol] + ATP [cytosol] → Ni2+ [cytosol] + ADP [cytosol] + Phosphate [cytosol] + H+ [cytosol]. nickel transport via ABC system (EC 3.6.3.24, 7.2.2.i), encoded by CDC68031.1 or CDC68032.1 or CDC68029.1 or CDC71025.1.
- K+ [extracellular space] + H+ [extracellular space] ⇌ K+ [cytosol] + H+ [cytosol]. potassium irreversible transport via proton symporter (EC 2.A.37.-.-), encoded by CDC72992.1 or CDC72995.1.
- Gly-Met [extracellular space] + H2O [cytosol] + ATP [cytosol] → Gly-Met [cytosol] + ADP [cytosol] + Phosphate [cytosol] + H+ [cytosol]. oligopeptide-transporting ATPase (EC 3.6.3.23, 3.A.1.5.-), encoded by CDC68540.1.
- Phosphate [extracellular space] + H2O [cytosol] + ATP [cytosol] → ADP [cytosol] + 2 Phosphate [cytosol] + H+ [cytosol]. phosphate-transporting ATPase (EC 3.6.3.27, 3.A.1.7.-, 7.3.2.1), encoded by CDC72698.1 or CDC72695.1 or CDC72852.1 or CDC71935.1 or CDC72696.1 or CDC72697.1.
- L-Methionine [extracellular space] + H2O [cytosol] + ATP [cytosol] → ADP [cytosol] + Phosphate [cytosol] + L-Methionine [cytosol] + H+ [cytosol]. nonpolar-amino-acid-transporting ATPase (EC 3.6.3.22), encoded by CDC68505.1 or (CDC68507.1 and CDC68509.1).
- Zn2+ [extracellular space] + H2O [cytosol] + ATP [cytosol] → Zn2+ [cytosol] + ADP [cytosol] + Phosphate [cytosol] + H+ [cytosol]. zinc transport via ABC system (EC 3.A.1.15.-, 7.2.2.s), encoded by CDC67956.1 or CDC69770.1 or CDC69766.1.
- ala-L-asp-L [extracellular space] + H2O [cytosol] + ATP [cytosol] → ala-L-asp-L [cytosol] + ADP [cytosol] + Phosphate [cytosol] + H+ [cytosol]. oligopeptide-transporting ATPase (EC 3.6.3.23, 3.A.1.5.-), encoded by CDC68540.1.
- Gly-Phe [extracellular space] + H2O [cytosol] + ATP [cytosol] → ADP [cytosol] + Phosphate [cytosol] + H+ [cytosol] + Gly-Phe [cytosol]. Gly-Phe ABC transporters (EC 3.A.1.5.-), encoded by CDC68540.1.
- Spermidine [extracellular space] + H2O [cytosol] + ATP [cytosol] → Spermidine [cytosol] + ADP [cytosol] + Phosphate [cytosol] + H+ [cytosol]. spermidine transport via ABC system (EC 3.6.3.31), encoded by CDC69097.1 or CDC72084.1 or CDC70617.1 or CDC70585.1 or CDC69103.1 or CDC69094.1 or CDC69100.1.
- D-Methionine [extracellular space] + H2O [cytosol] + ATP [cytosol] → D-Methionine [cytosol] + ADP [cytosol] + Phosphate [cytosol] + H+ [cytosol]. D-methionine transport via ABC system (EC 7.4.2.j), encoded by CDC68507.1 and CDC68509.1.
- L-Aspartate [extracellular space] + H+ [extracellular space] ⇌ L-Aspartate [cytosol] + H+ [cytosol]. Aspartate-H+ symport, encoded by CDC72192.1 or CDC72702.1.
- L-Alanine [extracellular space] + H+ [extracellular space] ⇌ L-Alanine [cytosol] + H+ [cytosol]. L-alanine transport in via proton symport, encoded by CDC68374.1 or CDC71450.1.
- L-Alanine [extracellular space] + Na+ [extracellular space] ⇌ L-Alanine [cytosol] + Na+ [cytosol]. Alanine-Sodium symporter, encoded by CDC68374.1 or CDC71450.1.
- Gly-Cys [extracellular space] + H2O [cytosol] + ATP [cytosol] → ADP [cytosol] + Phosphate [cytosol] + H+ [cytosol] + Gly-Cys [cytosol]. Gly-Cys ABC transporters (EC 3.A.1.5.-), encoded by CDC68030.1 or CDC71029.1 or CDC68540.1.
- Putrescine [extracellular space] + H2O [cytosol] + ATP [cytosol] → Putrescine [cytosol] + ADP [cytosol] + Phosphate [cytosol] + H+ [cytosol]. putrescine transport via ABC system (EC 3.6.3.31), encoded by CDC69097.1 or CDC72084.1 or CDC70617.1 or CDC70585.1 or CDC69103.1 or CDC69094.1 or CDC69100.1.
- XAN [extracellular space] + H+ [extracellular space] ⇌ H+ [cytosol] + XAN [cytosol]. Xanthine ion-coupled transport (EC 2.A.40.-.-), encoded by CDC69859.1.
- NADH [cytosol] + 4.5 H+ [cytosol] + Ubiquinone-8 [cytosol] ⇌ NAD [cytosol] + 3.5 H+ [extracellular space] + Ubiquinol-8 [cytosol]. NADH dehydrogenase (ubiquinone-8 & 3.5 protons) (EC 1.6.5.3), encoded by CDC70136.1.
- Gly-Gln [extracellular space] + H2O [cytosol] + ATP [cytosol] → ADP [cytosol] + Phosphate [cytosol] + H+ [cytosol] + Gly-Gln [cytosol]. oligopeptide-transporting ATPase (EC 3.6.3.23, 3.A.1.5.-), encoded by CDC68540.1.
- Riboflavin [extracellular space] + H+ [extracellular space] ⇌ H+ [cytosol] + Riboflavin [cytosol]. riboflavin transport in via proton symport, encoded by CDC70156.1.
- L-Arabinose [extracellular space] + H2O [cytosol] + ATP [cytosol] → ADP [cytosol] + Phosphate [cytosol] + H+ [cytosol] + L-Arabinose [cytosol]. L-arabinose transport via ABC system, encoded by CDC68110.1 or CDC68109.1 or CDC68111.1.
- Amylotriose [extracellular space] + H2O [cytosol] + ATP [cytosol] → Amylotriose [cytosol] + ADP [cytosol] + Phosphate [cytosol] + H+ [cytosol]. ATP phosphohydrolase (disaccharide-importing) (EC 3.6.3.18), encoded by CDC68020.1.
- D-Alanine [extracellular space] + H+ [extracellular space] ⇌ H+ [cytosol] + D-Alanine [cytosol]. D-alanine transport via proton symport (EC 2.A.3.1.-), encoded by CDC68374.1 or CDC71450.1.
- Glycine [extracellular space] + Na+ [extracellular space] ⇌ Glycine [cytosol] + Na+ [cytosol]. glycine transport in via sodium symport (periplasm), encoded by CDC68472.1.
- Fe2+ [cytosol] ⇌ Fe2+ [extracellular space]. iron (II) transport via diffusion (extracellular to periplasm), encoded by CDC68135.1 or CDC71471.1.
- Thyminose [extracellular space] + H2O [cytosol] + ATP [cytosol] → Thyminose [cytosol] + ADP [cytosol] + Phosphate [cytosol] + H+ [cytosol]. monosaccharide-transporting ATPase (EC 3.6.3.17), encoded by CDC68340.1.
- H2O [cytosol] + ATP [cytosol] + Maltose [extracellular space] → ADP [cytosol] + Phosphate [cytosol] + H+ [cytosol] + Maltose [cytosol]. Maltose-ABC transport (EC 3.6.3.18, 3.6.3.19, 3.A.1.1.-), encoded by CDC68022.1 or CDC72082.1 or CDC68020.1.
- Gly-Tyr [extracellular space] + H2O [cytosol] + ATP [cytosol] → ADP [cytosol] + Phosphate [cytosol] + H+ [cytosol] + Gly-Tyr [cytosol]. Gly-Try ABC transporters (EC 3.A.1.5.-), encoded by CDC68540.1.
- Co2+ [cytosol] ⇌ Co2+ [extracellular space]. cobalt (Co+2) transport via diffusion (extracellular to periplasm), encoded by CDC71476.1.
- L-Methionine S-oxide [extracellular space] + H2O [cytosol] + ATP [cytosol] → ADP [cytosol] + Phosphate [cytosol] + H+ [cytosol] + L-Methionine S-oxide [cytosol]. L-methionine S-oxide transport via ABC system, encoded by CDC68507.1 and CDC68509.1.
- Hg2+ [cytosol] + H2O [cytosol] + ATP [cytosol] → Hg2+ [extracellular space] + ADP [cytosol] + Phosphate [cytosol] + H+ [cytosol]. Mercury (Hg+2) ABC transporter (periplasm), encoded by CDC68427.1 or CDC67899.1 or CDC71507.1.
- Ala-Leu [extracellular space] + H2O [cytosol] + ATP [cytosol] → ADP [cytosol] + Phosphate [cytosol] + H+ [cytosol] + Ala-Leu [cytosol]. oligopeptide-transporting ATPase (EC 3.6.3.23, 3.A.1.5.-), encoded by CDC68540.1.
- gly-asp-L [extracellular space] + H2O [cytosol] + ATP [cytosol] → ADP [cytosol] + Phosphate [cytosol] + H+ [cytosol] + gly-asp-L [cytosol]. oligopeptide-transporting ATPase (EC 3.6.3.23), encoded by CDC68540.1.
- Phosphate [extracellular space] + 3 Na+ [extracellular space] ⇌ Phosphate [cytosol] + 3 Na+ [cytosol]. phosphate transport in/out via three Na+ symporter (EC 2.A.58.-.-), encoded by CDC72706.1 or CDC69807.1.
- gly-pro-L [extracellular space] + H2O [cytosol] + ATP [cytosol] → ADP [cytosol] + Phosphate [cytosol] + H+ [cytosol] + gly-pro-L [cytosol]. Dipeptide transport via ABC system (gly-pro-L) (EC 3.A.1.5.-), encoded by CDC68540.1.
- Maltohexaose [extracellular space] + H2O [cytosol] + ATP [cytosol] → ADP [cytosol] + Phosphate [cytosol] + H+ [cytosol] + Maltohexaose [cytosol]. maltohexaose transport via ABC system (periplasm), encoded by CDC68020.1.
- Gly-Leu [extracellular space] + H2O [cytosol] + ATP [cytosol] → ADP [cytosol] + Phosphate [cytosol] + H+ [cytosol] + Gly-Leu [cytosol]. Gly-Leu ABC transporters (EC 3.A.1.5.-), encoded by CDC68540.1.
- L-Isoleucine [extracellular space] + H2O [cytosol] + ATP [cytosol] → ADP [cytosol] + Phosphate [cytosol] + H+ [cytosol] + L-Isoleucine [cytosol]. nonpolar-amino-acid-transporting ATPase (EC 3.6.3.22), encoded by CDC74140.1 or CDC74156.1 or CDC69260.1 or CDC74138.1 or CDC69263.1.
- BIOT [extracellular space] + H2O [cytosol] + ATP [cytosol] → ADP [cytosol] + Phosphate [cytosol] + H+ [cytosol] + BIOT [cytosol]. Biotin ABC transporter, encoded by CDC67949.1.
- gly-glu-L [extracellular space] + H2O [cytosol] + ATP [cytosol] → ADP [cytosol] + Phosphate [cytosol] + H+ [cytosol] + gly-glu-L [cytosol]. Dipeptide transport via ABC system (gly-glu), encoded by CDC68540.1.
- Ala-Gln [extracellular space] + H2O [cytosol] + ATP [cytosol] → ADP [cytosol] + Phosphate [cytosol] + H+ [cytosol] + Ala-Gln [cytosol]. oligopeptide-transporting ATPase (EC 3.6.3.23, 3.A.1.5.-), encoded by CDC68540.1.
- Uracil [extracellular space] + H+ [extracellular space] ⇌ H+ [cytosol] + Uracil [cytosol]. Uracil permease (EC 2.A.40.-.-), encoded by CDC73489.1.
- met-L-ala-L [extracellular space] + H2O [cytosol] + ATP [cytosol] → ADP [cytosol] + Phosphate [cytosol] + H+ [cytosol] + met-L-ala-L [cytosol]. Dipeptide transport via ABC system (met-ala) (EC 3.A.1.5.-), encoded by CDC68540.1.
- L-Valine [extracellular space] + H2O [cytosol] + ATP [cytosol] → ADP [cytosol] + Phosphate [cytosol] + H+ [cytosol] + L-Valine [cytosol]. nonpolar-amino-acid-transporting ATPase (EC 3.6.3.22), encoded by CDC74140.1 or CDC74156.1 or CDC69260.1 or CDC74138.1 or CDC69263.1.
- gly-asn-L [extracellular space] + H2O [cytosol] + ATP [cytosol] → gly-asn-L [cytosol] + ADP [cytosol] + Phosphate [cytosol] + H+ [cytosol]. Dipeptide transport via ABC system (gly-asn) (EC 3.A.1.5.-), encoded by CDC68540.1.
- Ala-His [extracellular space] + H2O [cytosol] + ATP [cytosol] → ADP [cytosol] + Phosphate [cytosol] + H+ [cytosol] + Ala-His [cytosol]. oligopeptide-transporting ATPase (EC 3.6.3.23, 3.A.1.5.-), encoded by CDC68540.1.
- Ala-Ala [extracellular space] + H2O [cytosol] + ATP [cytosol] → ADP [cytosol] + Phosphate [cytosol] + H+ [cytosol] + Ala-Ala [cytosol]. D-alanyl-D-alanine (DalaDala) transport via ABC system (periplasm) (EC 3.6.3.23), encoded by CDC71021.1 or CDC71018.1 or CDC68008.1 or CDC71015.1.
- H2O [cytosol] → H2O [extracellular space]. H2Ot5, no gene assigned.
- fe3 [extracellular space] + H2O [cytosol] + ATP [cytosol] → fe3 [cytosol] + ADP [cytosol] + Phosphate [cytosol] + H+ [cytosol]. ATP phosphohydrolase (ferric-ion-transporting) (EC 3.6.3.30, 7.2.2.e), no gene assigned.
- O2 [extracellular space] ⇌ O2 [cytosol]. O2 transport via diffusion, no gene assigned.
- CO2 [extracellular space] ⇌ CO2 [cytosol]. CO2 transporter via diffusion, no gene assigned.
- H+ [extracellular space] + Adenosine [extracellular space] → H+ [cytosol] + Adenosine [cytosol]. ADNt2r, no gene assigned.
- CoA [extracellular space] → CoA [cytosol]. CoA transporter, no gene assigned.
- H+ [extracellular space] + Glycogen [extracellular space] → Glycogen [cytosol] + H+ [cytosol]. Glycogen transport via proton symport, no gene assigned.
- Ca2+ [extracellular space] + H+ [cytosol] → Ca2+ [cytosol] + H+ [extracellular space]. calcium transport in/out via proton antiporter (EC 2.A.19.-.-), no gene assigned.
- Nicotinamide ribonucleotide [extracellular space] → Nicotinamide ribonucleotide [cytosol]. NMN permease (periplasm), no gene assigned.
- 7-8-Diaminononanoate [cytosol] + H+ [cytosol] → H+ [extracellular space] + 7-8-Diaminononanoate [extracellular space]. Transport of 7,8-diaminononanoate, extracellular, no gene assigned.
- H+ [extracellular space] + Deoxyadenosine [extracellular space] → H+ [cytosol] + Deoxyadenosine [cytosol]. Transport of deoxyadenosine, extracellular, no gene assigned.
- H2O [cytosol] + ATP [cytosol] + Heme [extracellular space] → ADP [cytosol] + Phosphate [cytosol] + Heme [cytosol] + H+ [cytosol]. Heme transport via ABC system, no gene assigned.
- H+ [extracellular space] + Thiamin [extracellular space] → H+ [cytosol] + Thiamin [cytosol]. Thiamine transporter, no gene assigned.
- L-Tryptophan [extracellular space] + H+ [extracellular space] → L-Tryptophan [cytosol] + H+ [cytosol]. L-tryptophan transport in via proton symport (EC 2.A.3.1.-), no gene assigned.
- NADP [extracellular space] → NADP [cytosol]. NADP transporter, no gene assigned.
- Mn2+ [extracellular space] + H+ [extracellular space] → Mn2+ [cytosol] + H+ [cytosol]. manganese transport in via proton symport (EC 2.A.55.-.-), no gene assigned.
- H+ [extracellular space] + 8-Amino-7-oxononanoate [extracellular space] → H+ [cytosol] + 8-Amino-7-oxononanoate [cytosol]. Transport of 8-amino-7-oxononanoate, extracellular, no gene assigned.
- H+ [extracellular space] + Folate [extracellular space] → H+ [cytosol] + Folate [cytosol]. folate transport via proton simport, no gene assigned.
- 1,2-Diacyl-sn-glycerol dioctadecanoyl [extracellular space] → 1,2-Diacyl-sn-glycerol dioctadecanoyl [cytosol]. 1,2 diacylglycerol transport via flipping (periplasm to cytoplasm, n-C18:0), no gene assigned.
- H+ [cytosol] + 2 Cl- [extracellular space] → H+ [extracellular space] + 2 Cl- [cytosol]. Chloride/proton antiport, no gene assigned.
- H+ [cytosol] + fe3 [extracellular space] → H+ [extracellular space] + fe3 [cytosol]. TRANS-RXNBWI-115525, no gene assigned.
- Cu2+ [extracellular space] + H2O [cytosol] + ATP [cytosol] → Cu2+ [cytosol] + ADP [cytosol] + Phosphate [cytosol] + H+ [cytosol]. Copper transport via ABC system, encoded by CDC68427.1 or CDC67899.1 or CDC71507.1.
- H2O [cytosol] + ATP [cytosol] + Cu2+ [cytosol] → ADP [cytosol] + Phosphate [cytosol] + Cu2+ [extracellular space] + H+ [cytosol]. Copper-transporting ATPase (EC 3.6.3.-, 3.6.3.4, 3.A.3.-.-), encoded by CDC68427.1 or CDC67899.1 or CDC71507.1.
- D-Ribose [extracellular space] + H2O [cytosol] + ATP [cytosol] → D-Ribose [cytosol] + ADP [cytosol] + Phosphate [cytosol] + H+ [cytosol]. monosaccharide-transporting ATPase (EC 3.6.3.17), encoded by CDC68340.1.
- H2O [cytosol] + ATP [cytosol] + D-Ribose [cytosol] → ADP [cytosol] + Phosphate [cytosol] + H+ [cytosol] + D-Ribose [extracellular space]. D-ribose transport out via ABC system (EC 3.A.1.2.-), encoded by CDC68340.1.
- Mg [cytosol] ⇌ Mg [extracellular space]. magnesium transport in/out via permease (no H+) (EC 1.A.35.-.-), encoded by CDC71476.1.
- H2O [cytosol] + ATP [cytosol] + Mg [extracellular space] → ADP [cytosol] + Phosphate [cytosol] + H+ [cytosol] + Mg [cytosol]. Mg2+-importing ATPase (EC 3.6.3.2, 7.2.2.m), no gene assigned.
- 2 H+ [cytosol] + Mg [extracellular space] → 2 H+ [extracellular space] + Mg [cytosol]. magnesium (Mg+2) transport in/out via proton antiport (periplasm), no gene assigned.
- cytochrome-aa-red [cytosol] + 0.5 O2 [cytosol] + 4 H+ [cytosol] → cytochrome-aa-ox [cytosol] + H2O [cytosol] + 2 H+ [extracellular space]. cytochrome-aa oxidase (2 protons translocated), no gene assigned.
- Menaquinol 8 [cytosol] + cytochrome-aa-ox [cytosol] → 2 H+ [extracellular space] + Menaquinone 8 [cytosol] + cytochrome-aa-red [cytosol]. cytochrome-aa reductase (menaquinol: 2 protons), no gene assigned.

Genes: CDC68118.1, CDC73050.1, CDC67911.1, CDC67912.1, CDC67910.1, CDC67916.1, CDC68507.1, CDC68509.1, CDC68427.1, CDC67899.1, CDC71507.1, CDC68540.1, CDC70412.1, CDC72018.1, CDC72744.1, CDC68023.1, CDC72192.1, CDC72702.1, CDC72033.1, CDC74140.1, CDC74156.1, CDC69260.1, CDC74138.1, CDC69263.1, CDC67959.1, CDC71021.1, CDC71018.1, CDC68008.1, CDC71015.1, CDC70520.1, CDC72514.1, CDC73695.1, CDC69883.1, CDC68093.1, CDC68031.1, CDC68032.1, CDC68029.1, CDC71025.1, CDC72992.1, CDC72995.1, CDC72698.1, CDC72695.1, CDC72852.1, CDC71935.1, CDC72696.1, CDC72697.1, CDC68505.1, CDC67956.1, CDC69770.1, CDC69766.1, CDC69097.1, CDC72084.1, CDC70617.1, CDC70585.1, CDC69103.1, CDC69094.1, CDC69100.1, CDC68374.1, CDC71450.1, CDC68030.1, CDC71029.1, CDC69859.1, CDC70136.1, CDC70156.1, CDC68110.1, CDC68109.1, CDC68111.1, CDC68020.1, CDC68472.1, CDC70420.1, CDC70416.1, CDC68135.1, CDC71471.1, CDC68340.1, CDC68022.1, CDC72082.1, CDC71476.1, CDC72706.1, CDC69807.1, CDC67949.1, CDC73489.1

Subsystem: Transport